beta-Alanine metabolism in Pseudomonas protegens CHA0
Subsystem of KBase model GCF_000397205.1, a genome-scale metabolic model of Pseudomonas protegens CHA0. It holds 5 reactions and 22 genes.
The model file names no subsystems; reactions are grouped by the subsystem or pathway that their identifiers have in BiGG, VMH, KEGG or MetaCyc, so a group may be only a fragment of its pathway.

1. 3-Oxopropanoate:NAD+ oxidoreductase (decarboxylating, CoA-acetylating), EC 1.2.1.18, 1.2.1.27
   NAD + CoA + 3-Oxopropanoate <-> NADH + CO2 + Acetyl-CoA  (cytosol)
   Genes: PFLCHA0_RS03780 and PFLCHA0_RS03715

2. L-Alanine:3-oxopropanoate aminotransferase, EC 2.6.1.18
   L-Alanine + 3-Oxopropanoate <-> Pyruvate + beta-Alanine  (cytosol)
   Genes: PFLCHA0_RS17760 and PFLCHA0_RS03710 and PFLCHA0_RS29330

3. 3-aminopropanal:NAD+ oxidoreductase, EC 1.2.1.-, 1.2.1.19, 1.2.1.3
   NADH + 2 H+ + beta-Alanine <-> H2O + NAD + 3-Aminopropanal  (cytosol)
   Genes: PFLCHA0_RS11430 and PFLCHA0_RS14790 and PFLCHA0_RS29020 and PFLCHA0_RS12025 and PFLCHA0_RS29945 and PFLCHA0_RS17770 and PFLCHA0_RS20950 and PFLCHA0_RS27105 and PFLCHA0_RS19330 and PFLCHA0_RS18390

4. (R)-Pantoate:beta-alanine ligase (AMP-forming), EC 6.3.2.1
   ATP + beta-Alanine + Pantoate -> PPi + AMP + 2 H+ + PAN  (cytosol)
   Genes: PFLCHA0_RS26175

5. 3-Hydroxypropionyl-CoA hydro-lyase, EC 4.2.1.116, 4.2.1.17
   3-Hydroxypropanoyl-CoA <-> H2O + Acrylyl-CoA  (cytosol)
   Genes: PFLCHA0_RS13870 and PFLCHA0_RS15210 and PFLCHA0_RS23850 and PFLCHA0_RS09990 and PFLCHA0_RS07580 and PFLCHA0_RS01480

Genes: PFLCHA0_RS03780, PFLCHA0_RS03715, PFLCHA0_RS17760, PFLCHA0_RS03710, PFLCHA0_RS29330, PFLCHA0_RS13870, PFLCHA0_RS15210, PFLCHA0_RS23850, PFLCHA0_RS09990, PFLCHA0_RS07580, PFLCHA0_RS01480, PFLCHA0_RS11430, PFLCHA0_RS14790, PFLCHA0_RS29020, PFLCHA0_RS12025, PFLCHA0_RS29945, PFLCHA0_RS17770, PFLCHA0_RS20950, PFLCHA0_RS27105, PFLCHA0_RS19330, PFLCHA0_RS18390, PFLCHA0_RS26175